Streptomycin biosynthesis in an organism or community that the file does not name
Subsystem of gapfilled_cpd00042_c0 (C-CoMP-STC/GEM-mit1002), a genome-scale metabolic model of an organism or community that the file does not name. It holds 6 reactions and 7 genes.
The model file names no subsystems; reactions are grouped by the subsystem or pathway that their identifiers have in BiGG, VMH, KEGG or MetaCyc, so a group may be only a fragment of its pathway.

1. dTTP:alpha-D-glucose-1-phosphate thymidylyltransferase (rxn01675_c0), EC 2.7.7.24
   Glucose-1-phosphate + TTP => PPi + dTDPglucose  (cytosol)
   Genes: 3444

2. dTDPglucose 4,6-hydro-lyase (rxn01997_c0), EC 4.2.1.46
   dTDPglucose => H2O + dTDP-4-oxo-6-deoxy-D-glucose  (cytosol)
   Genes: 2737 or 3441

3. dTDP-4-dehydro-6-deoxy-D-glucose 3,5-epimerase (rxn02000_c0), EC 5.1.3.13
   dTDP-4-oxo-6-deoxy-D-glucose <=> dTDP-4-oxo-L-rhamnose  (cytosol)
   Genes: 3443

4. dTDP-6-deoxy-L-mannose:NADP+ 4-oxidoreductase (rxn02003_c0), EC 1.1.1.133
   NADP + dTDP-rhamnose <=> NADPH + H+ + dTDP-4-oxo-L-rhamnose  (cytosol)
   Genes: 3442

5. 1D-myo-Inositol 3-phosphate phosphohydrolase (rxn00883_c0), EC 3.1.3.25
   H2O + Inositol 3-phosphate => Phosphate + L-Inositol  (cytosol)
   Genes: 2709

6. ATP:D-glucose 6-phosphotransferase (rxn00216_c0), EC 2.7.1.1, 2.7.1.2
   ATP + D-Glucose => ADP + H+ + D-glucose-6-phosphate  (cytosol)
   Genes: 2321